One subsystem of C_beijerinckii_791 (DriesClose/Validation-PaRMMoSaHN), a genome-scale metabolic model of an organism or community that the file does not name: 6 reactions and 2 genes.

- H2O + S-Adenosyl-homocysteine <=> Adenine + S-Ribosylhomocysteine in the cytosol. S-Adenosyl-L-homocysteine homocysteinylribohydrolase (EC 3.2.2.9), encoded by HFBJIN_25180. KEGG R00194; MetaNetX MNXR95625.
- H2O + 5-Methylthioadenosine <=> Adenine + 5-Methylthio-D-ribose in the cytosol. Methylthioadenosine methylthioribohydrolase (EC 3.2.2.9, 3.2.2.16), encoded by HFBJIN_25180. KEGG R01401; MetaNetX MNXR101744.
- H2O + 5'-Deoxyadenosine <=> Adenine + 5'-deoxyribose in the cytosol. 5'-deoxyadenosine nuclosidase (EC 3.2.2.9), encoded by HFBJIN_25180. MetaNetX MNXR95069.
- H2O + 5'-Deoxyadenosine <=> Adenine + 5-Deoxy-D-ribose in the cytosol. 5'-deoxyadenosine nuclosidase (EC 3.2.2.9), encoded by HFBJIN_25180. MetaNetX MNXR95069.
- H2O + S-Ribosylhomocysteine <=> Homocysteine + D-Ribose in the cytosol. S-(5-deoxy-D-ribos-5-yl)-L-homocysteine homocysteine-lyase (EC 4.4.1.21, 3.13.1.2), encoded by HFBJIN_06930.
- S-Ribosylhomocysteine <=> Homocysteine + 4-5-dihydroxy-2-3-pentanedione in the cytosol. S-ribosylhomocysteine lyase (EC 4.4.1.21, 3.13.1.2), encoded by HFBJIN_06930. KEGG R01291; MetaNetX MNXR104026.

Genes: HFBJIN_25180, HFBJIN_06930

Subsystem: autoinducer AI-2 biosynthesis I